One subsystem of SRR22360828_bin.6 (ParkinsonLab/Chicken_microbiome), a genome-scale metabolic model of an organism or community that the file does not name: 6 reactions and 1 gene.

reaction | equation | compartment | EC | gene rule | PMID
4-hydroxybenzaldehyde:NAD+ oxidoreductase | H2O + NAD + p-Hydroxybenzaldehyde ⇌ 2 H+ + NADH + 4-Hydroxybenzoate | cytosol | 1.2.1.28 | k141_35062_43_1326 | -
Benzaldehyde:NAD+ oxidoreductase | H2O + NAD + Benzaldehyde ⇌ 2 H+ + NADH + Benzoate | cytosol | 1.2.1.28 | k141_35062_43_1326 | -
p-Methylbenzaldehyde:NADP+ oxidoreductase | H2O + NADP + p-Tolualdehyde ⇌ 2 H+ + NADPH + Toluate | cytosol | 1.2.1.7 | k141_35062_43_1326 | -
rxn03934 | H2O + NADP + o-Tolualdehyde ⇌ 2 H+ + NADPH + o-Toluate | cytosol | 1.2.1.7 | k141_35062_43_1326 | -
rxn03935 | H2O + NADP + m-Tolualdehyde ⇌ 2 H+ + NADPH + m-toluate | cytosol | 1.2.1.7 | k141_35062_43_1326 | -
3-hydroxybenzaldehyde:NAD+ oxidoreductase | H2O + NAD + 3-Hydroxybenzaldehyde ⇌ 2 H+ + NADH + 3-Hydroxybenzoate | cytosol | 1.2.1.28 | k141_35062_43_1326 | -

Subsystem: toluene degradation to benzoate